One subsystem of Lactobacillus plantarum strain BDGP2 (Tjmoutinho/Lactobacillus), a genome-scale metabolic model of Lactiplantibacillus plantarum: 7 reactions and 5 genes.
The model file names no subsystems; reactions are grouped by the subsystem or pathway that their identifiers have in BiGG, VMH, KEGG or MetaCyc, so a group may be only a fragment of its pathway.

- ATP + L-Lysine + UDP-N-acetylmuramoyl-L-alanyl-D-glutamate <=> ADP + Phosphate + H+ + UDP-N-acetylmuramoyl-L-alanyl-D-glutamyl-L-lysine in the cytosol. UDP-N-acetylmuramoyl-L-alanyl-D-glutamate:L-lysine gamma-ligase (ADP-forming) (EC 6.3.2.7), encoded by 1590_._549_._peg_._1078.
- H2O + Bactoprenyl diphosphate => Phosphate + 2 H+ + Undecaprenylphosphate in the cytosol. Undecaprenyl-diphosphate phosphohydrolase (EC 3.6.1.27), encoded by 1590_._549_._peg_._2422.
- Undecaprenylphosphate + UDPMurAc(oyl-L-Ala-D-gamma-Glu-L-Lys-D-Ala-D-Ala) <=> UMP + MurAc(oyl-L-Ala-D-gamma-Glu-L-Lys-D-Ala-D-Ala)-diphospho- undecaprenol in the cytosol. UDPMurAc(oyl-L-Ala-D-gamma-Glu-L-Lys-D-Ala-D-Ala):undecaprenyl-phosphate phospho-N-acetylmuramoyl-pentapeptide-transferase (EC 2.7.8.13), encoded by 1590_._549_._peg_._526.
- Undecaprenylphosphate + UDP-N-acetylmuramoyl-L-alanyl-D-glutamyl-6-carboxy-L-lysyl-D-alanyl- D-alanine <=> UMP + Undecaprenyl-diphospho-N-acetylmuramoyl-L-alanyl-D-glutamyl-meso-2-6-diaminopimeloyl-D-alanyl-D-alanine in the cytosol. UDP-N-acetylmuramoyl-L-alanyl-gamma-D-glutamyl-meso-2,6-diaminopimeloyl-D-alanyl-D-alanine:undecaprenyl-phosphate phospho-N-acetylmuramoyl-pentapeptide-transferase (EC 2.7.8.13), encoded by 1590_._549_._peg_._526.
- UDP-N-acetylglucosamine + Undecaprenyl-diphospho-N-acetylmuramoyl-L-alanyl-D-glutamyl-meso-2-6-diaminopimeloyl-D-alanyl-D-alanine <=> UDP + Undecaprenyl-diphospho-N-acetylmuramoyl--N-acetylglucosamine-L-ala-D-glu-meso-2-6-diaminopimeloyl-D-ala-D-ala in the cytosol. UDP-N-acetyl-D-glucosamine:undecaprenyl-diphospho-N-acetylmuramoyl-L-alanyl-gamma-D-glutamyl-meso-2,6-diaminopimeloyl-D-alanyl-D-alanine 4-beta-N-acetylglucosaminlytransferase (EC 2.4.1.227), encoded by 1590_._549_._peg_._528.
- UDP-N-acetylglucosamine + MurAc(oyl-L-Ala-D-gamma-Glu-L-Lys-D-Ala-D-Ala)-diphospho- undecaprenol <=> UDP + Undecaprenyl-diphospho-N-acetylmuramoyl-(N-acetylglucosamine)-L-alanyl-gamma-D-glutamyl-L-lysyl-D-alanyl-D-alanine in the cytosol. UDP-N-acetyl-D-glucosamine:N-acetyl-alpha-D-muramyl(oyl-L-Ala-gamma-D-Glu-L-Lys-D-Ala-D-Ala)-diphosphoundecaprenol 4-beta-N-acetylglucosaminlytransferase (EC 2.4.1.227), encoded by 1590_._549_._peg_._528.
- ATP + NH3 + Undecaprenyl-diphospho-N-acetylmuramoyl-(N-acetylglucosamine)-L-alanyl-gamma-D-glutamyl-L-lysyl-D-alanyl-D-alanine => ADP + Phosphate + H+ + Undecaprenyl-diphospho-N-acetylmuramoyl-(N-acetylglucosamine)-L-alanyl-D-isoglutaminyl-L-lysyl-D-alanyl-D-alanine in the cytosol. Undecaprenyl-diphospho-N-acetylmuramoyl-(N-acetylglucosamine)-L-alanyl-gamma-D-glutamyl-L-lysyl-D-alanyl-D-alanine:ammonia ligase (ADP-forming) (EC 6.3.5.-), encoded by 1590_._549_._peg_._1068.

Genes: 1590_._549_._peg_._528, 1590_._549_._peg_._526, 1590_._549_._peg_._1078, 1590_._549_._peg_._1068, 1590_._549_._peg_._2422

Subsystem: Peptidoglycan biosynthesis